Path2Models BMID000000140499: Tryptophan metabolism (part 14 of 20)
Organism: Bacillus cereus (strain AH820)
25 reactions and 5739 genes.
The model assigns no subsystems; reactions are grouped by the KEGG pathway of their KEGG reaction, so a group may be only a fragment of its pathway. Arrows are two-way because the pipeline did not curate directions.

(continued) or MetaCyc_GHSL_1385_MONOMER_1880 or MetaCyc_GHSL_1385_MONOMER_1881 or MetaCyc_GHSL_1385_MONOMER_1882 or MetaCyc_GHSL_1385_MONOMER_1883 or MetaCyc_GHSL_1385_MONOMER_1884 or MetaCyc_GHSL_1385_MONOMER_1885 or MetaCyc_GHSL_1385_MONOMER_1886 or MetaCyc_GHSL_1385_MONOMER_1887 or MetaCyc_GHSL_1385_MONOMER_1888 or MetaCyc_GHSL_1385_MONOMER_1889 or MetaCyc_GHSL_1385_MONOMER_1890 or MetaCyc_GHSL_1385_MONOMER_1891 or MetaCyc_GHSL_1385_MONOMER_1892 or MetaCyc_GHSL_1385_MONOMER_1893 or MetaCyc_GHSL_1385_MONOMER_1894 or MetaCyc_GHSL_1385_MONOMER_1895 or MetaCyc_GHSL_1385_MONOMER_1896 or MetaCyc_GHSL_1385_MONOMER_1897 or MetaCyc_GHSL_1385_MONOMER_1898 or MetaCyc_GHSL_1385_MONOMER_1899 or MetaCyc_GHSL_1385_MONOMER_1900 or MetaCyc_GHSL_1385_MONOMER_1901 or MetaCyc_GHSL_1385_MONOMER_1902 or MetaCyc_GHSL_1385_MONOMER_1903 or MetaCyc_GHSL_1385_MONOMER_1904 or MetaCyc_GHSL_1385_MONOMER_1905 or MetaCyc_GHSL_1385_MONOMER_1906 or MetaCyc_GHSL_1385_MONOMER_1907 or MetaCyc_GHSL_1385_MONOMER_1908 or MetaCyc_GHSL_1385_MONOMER_1909 or MetaCyc_GHSL_1385_MONOMER_1910 or MetaCyc_GHSL_1385_MONOMER_1911 or MetaCyc_GHSL_1385_MONOMER_1912 or MetaCyc_GHSL_1385_MONOMER_1913 or MetaCyc_GHSL_1385_MONOMER_1914 or MetaCyc_GHSL_1385_MONOMER_1915 or MetaCyc_GHSL_1385_MONOMER_1916 or MetaCyc_GHSL_1385_MONOMER_1917 or MetaCyc_GHSL_1385_MONOMER_1918 or MetaCyc_GHSL_1385_MONOMER_1919 or MetaCyc_GHSL_1385_MONOMER_1920 or MetaCyc_GHSL_1385_MONOMER_1921 or MetaCyc_GHSL_1385_MONOMER_1922 or MetaCyc_GHSL_1385_MONOMER_1923 or MetaCyc_GHSL_1385_MONOMER_1924 or MetaCyc_GHSL_1385_MONOMER_1925 or MetaCyc_GHSL_1385_MONOMER_1926 or MetaCyc_GHSL_1385_MONOMER_1927 or MetaCyc_GHSL_1385_MONOMER_1928 or MetaCyc_GHSL_1385_MONOMER_1929 or MetaCyc_GHSL_1385_MONOMER_1930 or MetaCyc_GHSL_1385_MONOMER_1931 or MetaCyc_GHSL_1385_MONOMER_1932 or MetaCyc_GHSL_1385_MONOMER_1933 or MetaCyc_GHSL_1385_MONOMER_1934 or MetaCyc_GHSL_1385_MONOMER_1935 or MetaCyc_GHSL_1385_MONOMER_1936 or MetaCyc_GHSL_1385_MONOMER_1937 or MetaCyc_GHSL_1385_MONOMER_1938 or MetaCyc_GHSL_1385_MONOMER_1939 or MetaCyc_GHSL_1385_MONOMER_1940 or MetaCyc_GHSL_1385_MONOMER_1941 or MetaCyc_GHSL_1385_MONOMER_1942 or MetaCyc_GHSL_1385_MONOMER_1943 or MetaCyc_GHSL_1385_MONOMER_1944 or MetaCyc_GHSL_1385_MONOMER_1945 or MetaCyc_GHSL_1385_MONOMER_1946 or MetaCyc_GHSL_1385_MONOMER_1947 or MetaCyc_GHSL_1385_MONOMER_1948 or MetaCyc_GHSL_1385_MONOMER_1949 or MetaCyc_GHSL_1385_MONOMER_1950 or MetaCyc_GHSL_1385_MONOMER_1951 or MetaCyc_GHSL_1385_MONOMER_1952 or MetaCyc_GHSL_1385_MONOMER_1953 or MetaCyc_GHSL_1385_MONOMER_1954 or MetaCyc_GHSL_1385_MONOMER_1955 or MetaCyc_GHSL_1385_MONOMER_1956 or MetaCyc_GHSL_1385_MONOMER_1957 or MetaCyc_GHSL_1385_MONOMER_1958 or MetaCyc_GHSL_1385_MONOMER_1959 or MetaCyc_GHSL_1385_MONOMER_1960 or MetaCyc_GHSL_1385_MONOMER_1961 or MetaCyc_GHSL_1385_MONOMER_1962 or MetaCyc_GHSL_1385_MONOMER_1963 or MetaCyc_GHSL_1385_MONOMER_1964 or MetaCyc_GHSL_1385_MONOMER_1965 or MetaCyc_GHSL_1385_MONOMER_1966 or MetaCyc_GHSL_1385_MONOMER_1967 or MetaCyc_GHSL_1385_MONOMER_1968 or MetaCyc_GHSL_1385_MONOMER_1969 or MetaCyc_GHSL_1385_MONOMER_1970 or MetaCyc_GHSL_1385_MONOMER_1971 or MetaCyc_GHSL_1385_MONOMER_1972 or MetaCyc_GHSL_1385_MONOMER_1973 or MetaCyc_GHSL_1385_MONOMER_1974 or MetaCyc_GHSL_1385_MONOMER_1975 or MetaCyc_GHSL_1385_MONOMER_1976 or MetaCyc_GHSL_1385_MONOMER_1977 or MetaCyc_GHSL_1385_MONOMER_1978 or MetaCyc_GHSL_1385_MONOMER_1979 or MetaCyc_GHSL_1385_MONOMER_1980 or MetaCyc_GHSL_1385_MONOMER_1981 or MetaCyc_GHSL_1385_MONOMER_1982 or MetaCyc_GHSL_1385_MONOMER_1983 or MetaCyc_GHSL_1385_MONOMER_1984 or MetaCyc_GHSL_1385_MONOMER_1985 or MetaCyc_GHSL_1385_MONOMER_1986 or MetaCyc_GHSL_1385_MONOMER_1987 or MetaCyc_GHSL_1385_MONOMER_1988 or MetaCyc_GHSL_1385_MONOMER_1989 or MetaCyc_GHSL_1385_MONOMER_1990 or MetaCyc_GHSL_1385_MONOMER_1991 or MetaCyc_GHSL_1385_MONOMER_1992 or MetaCyc_GHSL_1385_MONOMER_1993 or MetaCyc_GHSL_1385_MONOMER_1994 or MetaCyc_GHSL_1385_MONOMER_1995 or MetaCyc_GHSL_1385_MONOMER_1996 or MetaCyc_GHSL_1385_MONOMER_1997 or MetaCyc_GHSL_1385_MONOMER_1998 or MetaCyc_GHSL_1385_MONOMER_1999 or MetaCyc_GHSL_1385_MONOMER_2000 or MetaCyc_GHSL_1385_MONOMER_2001 or MetaCyc_GHSL_1385_MONOMER_2002 or MetaCyc_GHSL_1385_MONOMER_2003 or MetaCyc_GHSL_1385_MONOMER_2004 or MetaCyc_GHSL_1385_MONOMER_2005 or MetaCyc_GHSL_1385_MONOMER_2006 or MetaCyc_GHSL_1385_MONOMER_2007 or MetaCyc_GHSL_1385_MONOMER_2008 or MetaCyc_GHSL_1385_MONOMER_2009 or MetaCyc_GHSL_1385_MONOMER_2010 or MetaCyc_GHSL_1385_MONOMER_2011 or MetaCyc_GHSL_1385_MONOMER_2012 or MetaCyc_GHSL_1385_MONOMER_2013 or MetaCyc_GHSL_1385_MONOMER_2014 or MetaCyc_GHSL_1385_MONOMER_2015 or MetaCyc_GHSL_1385_MONOMER_2016 or MetaCyc_GHSL_1385_MONOMER_2017 or MetaCyc_GHSL_1385_MONOMER_2018 or MetaCyc_GHSL_1385_MONOMER_2019 or MetaCyc_GHSL_1385_MONOMER_2020 or MetaCyc_GHSL_1385_MONOMER_2021 or MetaCyc_GHSL_1385_MONOMER_2022 or MetaCyc_GHSL_1385_MONOMER_2023 or MetaCyc_GHSL_1385_MONOMER_2024 or MetaCyc_GHSL_1385_MONOMER_2025 or MetaCyc_GHSL_1385_MONOMER_2026 or MetaCyc_GHSL_1385_MONOMER_2027 or MetaCyc_GHSL_1385_MONOMER_2028 or MetaCyc_GHSL_1385_MONOMER_2029 or MetaCyc_GHSL_1385_MONOMER_2030 or MetaCyc_GHSL_1385_MONOMER_2031 or MetaCyc_GHSL_1385_MONOMER_2032 or MetaCyc_GHSL_1385_MONOMER_2033 or MetaCyc_GHSL_1385_MONOMER_2034 or MetaCyc_GHSL_1385_MONOMER_2035 or MetaCyc_GHSL_1385_MONOMER_2036 or MetaCyc_GHSL_1385_MONOMER_2037 or MetaCyc_GHSL_1385_MONOMER_2038 or MetaCyc_GHSL_1385_MONOMER_2039 or MetaCyc_GHSL_1385_MONOMER_2040 or MetaCyc_GHSL_1385_MONOMER_2041 or MetaCyc_GHSL_1385_MONOMER_2042 or MetaCyc_GHSL_1385_MONOMER_2043 or MetaCyc_GHSL_1385_MONOMER_2044 or MetaCyc_GHSL_1385_MONOMER_2045 or MetaCyc_GHSL_1385_MONOMER_2046 or MetaCyc_GHSL_1385_MONOMER_2047 or MetaCyc_GHSL_1385_MONOMER_2048 or MetaCyc_GHSL_1385_MONOMER_2049 or MetaCyc_GHSL_1385_MONOMER_2050 or MetaCyc_GHSL_1385_MONOMER_2051 or MetaCyc_GHSL_1385_MONOMER_2052 or MetaCyc_GHSL_1385_MONOMER_2053 or MetaCyc_GHSL_1385_MONOMER_2054 or MetaCyc_GHSL_1385_MONOMER_2055 or MetaCyc_GHSL_1385_MONOMER_2056 or MetaCyc_GHSL_1385_MONOMER_2057 or MetaCyc_GHSL_1385_MONOMER_2058 or MetaCyc_GHSL_1385_MONOMER_2059 or MetaCyc_GHSL_1385_MONOMER_2060 or MetaCyc_GHSL_1385_MONOMER_2061 or MetaCyc_GHSL_1385_MONOMER_2062 or MetaCyc_GHSL_1385_MONOMER_2063 or MetaCyc_GHSL_1385_MONOMER_2064 or MetaCyc_GHSL_1385_MONOMER_2065 or MetaCyc_GHSL_1385_MONOMER_2066 or MetaCyc_GHSL_1385_MONOMER_2067 or MetaCyc_GHSL_1385_MONOMER_2068 or MetaCyc_GHSL_1385_MONOMER_2069 or MetaCyc_GHSL_1385_MONOMER_2070 or MetaCyc_GHSL_1385_MONOMER_2071 or MetaCyc_GHSL_1385_MONOMER_2072 or MetaCyc_GHSL_1385_MONOMER_2073 or MetaCyc_GHSL_1385_MONOMER_2074 or MetaCyc_GHSL_1385_MONOMER_2075 or MetaCyc_GHSL_1385_MONOMER_2076 or MetaCyc_GHSL_1385_MONOMER_2077 or MetaCyc_GHSL_1385_MONOMER_2078 or MetaCyc_GHSL_1385_MONOMER_2079 or MetaCyc_GHSL_1385_MONOMER_2080 or MetaCyc_GHSL_1385_MONOMER_2081 or MetaCyc_GHSL_1385_MONOMER_2082 or MetaCyc_GHSL_1385_MONOMER_2083 or MetaCyc_GHSL_1385_MONOMER_2084 or MetaCyc_GHSL_1385_MONOMER_2085 or MetaCyc_GHSL_1385_MONOMER_2086 or MetaCyc_GHSL_1385_MONOMER_2087 or MetaCyc_GHSL_1385_MONOMER_2088 or MetaCyc_GHSL_1385_MONOMER_2089 or MetaCyc_GHSL_1385_MONOMER_2090 or MetaCyc_GHSL_1385_MONOMER_2091 or MetaCyc_GHSL_1385_MONOMER_2092 or MetaCyc_GHSL_1385_MONOMER_2093 or MetaCyc_GHSL_1385_MONOMER_2094 or MetaCyc_GHSL_1385_MONOMER_2095 or MetaCyc_GHSL_1385_MONOMER_2096 or MetaCyc_GHSL_1385_MONOMER_2097 or MetaCyc_GHSL_1385_MONOMER_2098 or MetaCyc_GHSL_1385_MONOMER_2099 or MetaCyc_GHSL_1385_MONOMER_2100 or MetaCyc_GHSL_1385_MONOMER_2101 or MetaCyc_GHSL_1385_MONOMER_2102 or MetaCyc_GHSL_1385_MONOMER_2103 or MetaCyc_GHSL_1385_MONOMER_2104 or MetaCyc_GHSL_1385_MONOMER_2105 or MetaCyc_GHSL_1385_MONOMER_2106 or MetaCyc_GHSL_1385_MONOMER_2107 or MetaCyc_GHSL_1385_MONOMER_2108 or MetaCyc_GHSL_1385_MONOMER_2109 or MetaCyc_GHSL_1385_MONOMER_2110 or MetaCyc_GHSL_1385_MONOMER_2111 or MetaCyc_GHSL_1385_MONOMER_2112 or MetaCyc_GHSL_1385_MONOMER_2113 or MetaCyc_GHSL_1385_MONOMER_2114 or MetaCyc_GHSL_1385_MONOMER_2115 or MetaCyc_GHSL_1385_MONOMER_2116 or MetaCyc_GHSL_1385_MONOMER_2117 or MetaCyc_GHSL_1385_MONOMER_2118 or MetaCyc_GHSL_1385_MONOMER_2119 or MetaCyc_GHSL_1385_MONOMER_2120 or MetaCyc_GHSL_1385_MONOMER_2121 or MetaCyc_GHSL_1385_MONOMER_2122 or MetaCyc_GHSL_1385_MONOMER_2123 or MetaCyc_GHSL_1385_MONOMER_2124 or MetaCyc_GHSL_1385_MONOMER_2125 or MetaCyc_GHSL_1385_MONOMER_2126 or MetaCyc_GHSL_1385_MONOMER_2127 or MetaCyc_GHSL_1385_MONOMER_2128 or MetaCyc_GHSL_1385_MONOMER_2129 or MetaCyc_GHSL_1385_MONOMER_2130 or MetaCyc_GHSL_1385_MONOMER_2131 or MetaCyc_GHSL_1385_MONOMER_2132 or MetaCyc_GHSL_1385_MONOMER_2133 or MetaCyc_GHSL_1385_MONOMER_2134 or MetaCyc_GHSL_1385_MONOMER_2135 or MetaCyc_GHSL_1385_MONOMER_2136 or MetaCyc_GHSL_1385_MONOMER_2137 or MetaCyc_GHSL_1385_MONOMER_2138 or MetaCyc_GHSL_1385_MONOMER_2139 or MetaCyc_GHSL_1385_MONOMER_2140 or MetaCyc_GHSL_1385_MONOMER_2141 or MetaCyc_GHSL_1385_MONOMER_2142 or MetaCyc_GHSL_1385_MONOMER_2143 or MetaCyc_GHSL_1385_MONOMER_2144 or MetaCyc_GHSL_1385_MONOMER_2145 or MetaCyc_GHSL_1385_MONOMER_2146 or MetaCyc_GHSL_1385_MONOMER_2147 or MetaCyc_GHSL_1385_MONOMER_2148 or MetaCyc_GHSL_1385_MONOMER_2149 or MetaCyc_GHSL_1385_MONOMER_2150 or MetaCyc_GHSL_1385_MONOMER_2151 or MetaCyc_GHSL_1385_MONOMER_2152 or MetaCyc_GHSL_1385_MONOMER_2153 or MetaCyc_GHSL_1385_MONOMER_2154 or MetaCyc_GHSL_1385_MONOMER_2155 or MetaCyc_GHSL_1385_MONOMER_2156 or MetaCyc_GHSL_1385_MONOMER_2157 or MetaCyc_GHSL_1385_MONOMER_2158 or MetaCyc_GHSL_1385_MONOMER_2159 or MetaCyc_GHSL_1385_MONOMER_2160 or MetaCyc_GHSL_1385_MONOMER_2161 or MetaCyc_GHSL_1385_MONOMER_2162 or MetaCyc_GHSL_1385_MONOMER_2163 or MetaCyc_GHSL_1385_MONOMER_2164 or MetaCyc_GHSL_1385_MONOMER_2165 or MetaCyc_GHSL_1385_MONOMER_2166 or MetaCyc_GHSL_1385_MONOMER_2167 or MetaCyc_GHSL_1385_MONOMER_2168 or MetaCyc_GHSL_1385_MONOMER_2169 or MetaCyc_GHSL_1385_MONOMER_2170 or MetaCyc_GHSL_1385_MONOMER_2171 or MetaCyc_GHSL_1385_MONOMER_2172 or MetaCyc_GHSL_1385_MONOMER_2173 or MetaCyc_GHSL_1385_MONOMER_2174 or MetaCyc_GHSL_1385_MONOMER_2175 or MetaCyc_GHSL_1385_MONOMER_2176 or MetaCyc_GHSL_1385_MONOMER_2177 or MetaCyc_GHSL_1385_MONOMER_2178 or MetaCyc_GHSL_1385_MONOMER_2179 or MetaCyc_GHSL_1385_MONOMER_2180 or MetaCyc_GHSL_1385_MONOMER_2181 or MetaCyc_GHSL_1385_MONOMER_2182 or MetaCyc_GHSL_1385_MONOMER_2183 or MetaCyc_GHSL_1385_MONOMER_2184 or MetaCyc_GHSL_1385_MONOMER_2185 or MetaCyc_GHSL_1385_MONOMER_2186 or MetaCyc_GHSL_1385_MONOMER_2187 or MetaCyc_GHSL_1385_MONOMER_2188 or MetaCyc_GHSL_1385_MONOMER_2189 or MetaCyc_GHSL_1385_MONOMER_2190 or MetaCyc_GHSL_1385_MONOMER_2191 or MetaCyc_GHSL_1385_MONOMER_2192 or MetaCyc_GHSL_1385_MONOMER_2193 or MetaCyc_GHSL_1385_MONOMER_2194 or MetaCyc_GHSL_1385_MONOMER_2195 or MetaCyc_GHSL_1385_MONOMER_2196 or MetaCyc_GHSL_1385_MONOMER_2197 or MetaCyc_GHSL_1385_MONOMER_2198 or MetaCyc_GHSL_1385_MONOMER_2199 or MetaCyc_GHSL_1385_MONOMER_2200 or MetaCyc_GHSL_1385_MONOMER_2201 or MetaCyc_GHSL_1385_MONOMER_2202 or MetaCyc_GHSL_1385_MONOMER_2203 or MetaCyc_GHSL_1385_MONOMER_2204 or MetaCyc_GHSL_1385_MONOMER_2205 or MetaCyc_GHSL_1385_MONOMER_2206 or MetaCyc_GHSL_1385_MONOMER_2207 or MetaCyc_GHSL_1385_MONOMER_2208 or MetaCyc_GHSL_1385_MONOMER_2209 or MetaCyc_GHSL_1385_MONOMER_2210 or MetaCyc_GHSL_1385_MONOMER_2211 or MetaCyc_GHSL_1385_MONOMER_2212 or MetaCyc_GHSL_1385_MONOMER_2213 or MetaCyc_GHSL_1385_MONOMER_2214 or MetaCyc_GHSL_1385_MONOMER_2215 or MetaCyc_GHSL_1385_MONOMER_2216 or MetaCyc_GHSL_1385_MONOMER_2217 or MetaCyc_GHSL_1385_MONOMER_2218 or MetaCyc_GHSL_1385_MONOMER_2219 or MetaCyc_GHSL_1385_MONOMER_2220 or MetaCyc_GHSL_1385_MONOMER_2221 or MetaCyc_GHSL_1385_MONOMER_2222 or MetaCyc_GHSL_1385_MONOMER_2223 or MetaCyc_GHSL_1385_MONOMER_2224 or MetaCyc_GHSL_1385_MONOMER_2225 or MetaCyc_GHSL_1385_MONOMER_2226 or MetaCyc_GHSL_1385_MONOMER_2227 or MetaCyc_GHSL_1385_MONOMER_2228 or MetaCyc_GHSL_1385_MONOMER_2229 or MetaCyc_GHSL_1385_MONOMER_2230 or MetaCyc_GHSL_1385_MONOMER_2231 or MetaCyc_GHSL_1385_MONOMER_2232 or MetaCyc_GHSL_1385_MONOMER_2233 or MetaCyc_GHSL_1385_MONOMER_2234 or MetaCyc_GHSL_1385_MONOMER_2235 or MetaCyc_GHSL_1385_MONOMER_2236 or MetaCyc_GHSL_1385_MONOMER_2237 or MetaCyc_GHSL_1385_MONOMER_2238 or MetaCyc_GHSL_1385_MONOMER_2239 or MetaCyc_GHSL_1385_MONOMER_2240 or MetaCyc_GHSL_1385_MONOMER_2241 or MetaCyc_GHSL_1385_MONOMER_2242 or MetaCyc_GHSL_1385_MONOMER_2243 or MetaCyc_GHSL_1385_MONOMER_2244 or MetaCyc_GHSL_1385_MONOMER_2245 or MetaCyc_GHSL_1385_MONOMER_2246 or MetaCyc_GHSL_1385_MONOMER_2247 or MetaCyc_GHSL_1385_MONOMER_2248 or MetaCyc_GHSL_1385_MONOMER_2249 or MetaCyc_GHSL_1385_MONOMER_2250 or MetaCyc_GHSL_1385_MONOMER_2251 or MetaCyc_GHSL_1385_MONOMER_2252 or MetaCyc_GHSL_1385_MONOMER_2253 or MetaCyc_GHSL_1385_MONOMER_2254 or MetaCyc_GHSL_1385_MONOMER_2255 or MetaCyc_GHSL_1385_MONOMER_2256 or MetaCyc_GHSL_1385_MONOMER_2257 or MetaCyc_GHSL_1385_MONOMER_2258 or MetaCyc_GHSL_1385_MONOMER_2259 or MetaCyc_GHSL_1385_MONOMER_2260 or MetaCyc_GHSL_1385_MONOMER_2261 or MetaCyc_GHSL_1385_MONOMER_2262 or MetaCyc_GHSL_1385_MONOMER_2263 or MetaCyc_GHSL_1385_MONOMER_2264 or MetaCyc_GHSL_1385_MONOMER_2265 or MetaCyc_GHSL_1385_MONOMER_2266 or MetaCyc_GHSL_1385_MONOMER_2267 or MetaCyc_GHSL_1385_MONOMER_2268 or MetaCyc_GHSL_1385_MONOMER_2269 or MetaCyc_GHSL_1385_MONOMER_2270 or MetaCyc_GHSL_1385_MONOMER_2271 or MetaCyc_GHSL_1385_MONOMER_2272 or MetaCyc_GHSL_1385_MONOMER_2273 or MetaCyc_GHSL_1385_MONOMER_2274 or MetaCyc_GHSL_1385_MONOMER_2275 or MetaCyc_GHSL_1385_MONOMER_2276 or MetaCyc_GHSL_1385_MONOMER_2277 or MetaCyc_GHSL_1385_MONOMER_2278 or MetaCyc_GHSL_1385_MONOMER_2279 or MetaCyc_GHSL_1385_MONOMER_2280 or MetaCyc_GHSL_1385_MONOMER_2281 or MetaCyc_GHSL_1385_MONOMER_2282 or MetaCyc_GHSL_1385_MONOMER_2283 or MetaCyc_GHSL_1385_MONOMER_2284 or MetaCyc_GHSL_1385_MONOMER_2285 or MetaCyc_GHSL_1385_MONOMER_2286 or MetaCyc_GHSL_1385_MONOMER_2287 or MetaCyc_GHSL_1385_MONOMER_2288 or MetaCyc_GHSL_1385_MONOMER_2289 or MetaCyc_GHSL_1385_MONOMER_2290 or MetaCyc_GHSL_1385_MONOMER_2291 or MetaCyc_GHSL_1385_MONOMER_2292 or MetaCyc_GHSL_1385_MONOMER_2293 or MetaCyc_GHSL_1385_MONOMER_2294 or MetaCyc_GHSL_1385_MONOMER_2295 or MetaCyc_GHSL_1385_MONOMER_2296 or MetaCyc_GHSL_1385_MONOMER_2297 or MetaCyc_GHSL_1385_MONOMER_2298 or MetaCyc_GHSL_1385_MONOMER_2299 or MetaCyc_GHSL_1385_MONOMER_2300 or MetaCyc_GHSL_1385_MONOMER_2301 or MetaCyc_GHSL_1385_MONOMER_2302 or MetaCyc_GHSL_1385_MONOMER_2303 or MetaCyc_GHSL_1385_MONOMER_2304 or MetaCyc_GHSL_1385_MONOMER_2305 or MetaCyc_GHSL_1385_MONOMER_2306 or MetaCyc_GHSL_1385_MONOMER_2307 or MetaCyc_GHSL_1385_MONOMER_2308 or MetaCyc_GHSL_1385_MONOMER_2309 or MetaCyc_GHSL_1385_MONOMER_2310 or MetaCyc_GHSL_1385_MONOMER_2311 or MetaCyc_GHSL_1385_MONOMER_2312 or MetaCyc_GHSL_1385_MONOMER_2313 or MetaCyc_GHSL_1385_MONOMER_2314 or MetaCyc_GHSL_1385_MONOMER_2315 or MetaCyc_GHSL_1385_MONOMER_2316 or MetaCyc_GHSL_1385_MONOMER_2317 or MetaCyc_GHSL_1385_MONOMER_2318 or MetaCyc_GHSL_1385_MONOMER_2319 or MetaCyc_GHSL_1385_MONOMER_2320 or MetaCyc_GHSL_1385_MONOMER_2321 or MetaCyc_GHSL_1385_MONOMER_2322 or MetaCyc_GHSL_1385_MONOMER_2323 or MetaCyc_GHSL_1385_MONOMER_2324 or MetaCyc_GHSL_1385_MONOMER_2325 or MetaCyc_GHSL_1385_MONOMER_2326 or MetaCyc_GHSL_1385_MONOMER_2327 or MetaCyc_GHSL_1385_MONOMER_2328 or MetaCyc_GHSL_1385_MONOMER_2329 or MetaCyc_GHSL_1385_MONOMER_2330 or MetaCyc_GHSL_1385_MONOMER_2331 or MetaCyc_GHSL_1385_MONOMER_2332 or MetaCyc_GHSL_1385_MONOMER_2333 or MetaCyc_GHSL_1385_MONOMER_2334 or MetaCyc_GHSL_1385_MONOMER_2335 or MetaCyc_GHSL_1385_MONOMER_2336 or MetaCyc_GHSL_1385_MONOMER_2337 or MetaCyc_GHSL_1385_MONOMER_2338 or MetaCyc_GHSL_1385_MONOMER_2339 or MetaCyc_GHSL_1385_MONOMER_2340 or MetaCyc_GHSL_1385_MONOMER_2341 or MetaCyc_GHSL_1385_MONOMER_2342 or MetaCyc_GHSL_1385_MONOMER_2343 or MetaCyc_GHSL_1385_MONOMER_2344 or MetaCyc_GHSL_1385_MONOMER_2345 or MetaCyc_GHSL_1385_MONOMER_2346 or MetaCyc_GHSL_1385_MONOMER_2347 or MetaCyc_GHSL_1385_MONOMER_2348 or MetaCyc_GHSL_1385_MONOMER_2349 or MetaCyc_GHSL_1385_MONOMER_2350 or MetaCyc_GHSL_1385_MONOMER_2351 or MetaCyc_GHSL_1385_MONOMER_2352 or MetaCyc_GHSL_1385_MONOMER_2353 or MetaCyc_GHSL_1385_MONOMER_2354 or MetaCyc_GHSL_1385_MONOMER_2355 or MetaCyc_GHSL_1385_MONOMER_2356 or MetaCyc_GHSL_1385_MONOMER_2357 or MetaCyc_GHSL_1385_MONOMER_2358 or MetaCyc_GHSL_1385_MONOMER_2359 or MetaCyc_GHSL_1385_MONOMER_2360 or MetaCyc_GHSL_1385_MONOMER_2361 or MetaCyc_GHSL_1385_MONOMER_2362 or MetaCyc_GHSL_1385_MONOMER_2363 or MetaCyc_GHSL_1385_MONOMER_2364 or MetaCyc_GHSL_1385_MONOMER_2365 or MetaCyc_GHSL_1385_MONOMER_2366 or MetaCyc_GHSL_1385_MONOMER_2367 or MetaCyc_GHSL_1385_MONOMER_2368 or MetaCyc_GHSL_1385_MONOMER_2369 or MetaCyc_GHSL_1385_MONOMER_2370 or MetaCyc_GHSL_1385_MONOMER_2371 or MetaCyc_GHSL_1385_MONOMER_2372 or MetaCyc_GHSL_1385_MONOMER_2373 or MetaCyc_GHSL_1385_MONOMER_2374 or MetaCyc_GHSL_1385_MONOMER_2375 or MetaCyc_GHSL_1385_MONOMER_2376 or MetaCyc_GHSL_1385_MONOMER_2377 or MetaCyc_GHSL_1385_MONOMER_2378 or MetaCyc_GHSL_1385_MONOMER_2379 or MetaCyc_GHSL_1385_MONOMER_2380 or MetaCyc_GHSL_1385_MONOMER_2381 or MetaCyc_GHSL_1385_MONOMER_2382 or MetaCyc_GHSL_1385_MONOMER_2383 or MetaCyc_GHSL_1385_MONOMER_2384 or MetaCyc_GHSL_1385_MONOMER_2385 or MetaCyc_GHSL_1385_MONOMER_2386 or MetaCyc_GHSL_1385_MONOMER_2387 or MetaCyc_GHSL_1385_MONOMER_2388 or MetaCyc_GHSL_1385_MONOMER_2389 or MetaCyc_GHSL_1385_MONOMER_2390 or MetaCyc_GHSL_1385_MONOMER_2391 or MetaCyc_GHSL_1385_MONOMER_2392 or MetaCyc_GHSL_1385_MONOMER_2393 or MetaCyc_GHSL_1385_MONOMER_2394 or MetaCyc_GHSL_1385_MONOMER_2395 or MetaCyc_GHSL_1385_MONOMER_2396 or MetaCyc_GHSL_1385_MONOMER_2397 or MetaCyc_GHSL_1385_MONOMER_2398 or MetaCyc_GHSL_1385_MONOMER_2399 or MetaCyc_GHSL_1385_MONOMER_2400 or MetaCyc_GHSL_1385_MONOMER_2401 or MetaCyc_GHSL_1385_MONOMER_2402 or MetaCyc_GHSL_1385_MONOMER_2403 or MetaCyc_GHSL_1385_MONOMER_2404 or MetaCyc_GHSL_1385_MONOMER_2405 or MetaCyc_GHSL_1385_MONOMER_2406 or MetaCyc_GHSL_1385_MONOMER_2407 or MetaCyc_GHSL_1385_MONOMER_2408 or MetaCyc_GHSL_1385_MONOMER_2409 or MetaCyc_GHSL_1385_MONOMER_2410 or MetaCyc_GHSL_1385_MONOMER_2411 or MetaCyc_GHSL_1385_MONOMER_2412 or MetaCyc_GHSL_1385_MONOMER_2413 or MetaCyc_GHSL_1385_MONOMER_2414 or MetaCyc_GHSL_1385_MONOMER_2415 or MetaCyc_GHSL_1385_MONOMER_2416 or MetaCyc_GHSL_1385_MONOMER_2417 or MetaCyc_GHSL_1385_MONOMER_2418 or MetaCyc_GHSL_1385_MONOMER_2419 or MetaCyc_GHSL_1385_MONOMER_2420 or MetaCyc_GHSL_1385_MONOMER_2421 or MetaCyc_GHSL_1385_MONOMER_2422 or MetaCyc_GHSL_1385_MONOMER_2423 or MetaCyc_GHSL_1385_MONOMER_2424 or MetaCyc_GHSL_1385_MONOMER_2425 or MetaCyc_GHSL_1385_MONOMER_2426 or MetaCyc_GHSL_1385_MONOMER_2427 or MetaCyc_GHSL_1385_MONOMER_2428 or MetaCyc_GHSL_1385_MONOMER_2429 or MetaCyc_GHSL_1385_MONOMER_2430 or MetaCyc_GHSL_1385_MONOMER_2431 or MetaCyc_GHSL_1385_MONOMER_2432 or MetaCyc_GHSL_1385_MONOMER_2433 or MetaCyc_GHSL_1385_MONOMER_2434 or MetaCyc_GHSL_1385_MONOMER_2435 or MetaCyc_GHSL_1385_MONOMER_2436 or MetaCyc_GHSL_1385_MONOMER_2437 or MetaCyc_GHSL_1385_MONOMER_2438 or MetaCyc_GHSL_1385_MONOMER_2439 or MetaCyc_GHSL_1385_MONOMER_2440 or MetaCyc_GHSL_1385_MONOMER_2441 or MetaCyc_GHSL_1385_MONOMER_2442 or MetaCyc_GHSL_1385_MONOMER_2443 or MetaCyc_GHSL_1385_MONOMER_2444 or MetaCyc_GHSL_1385_MONOMER_2445 or MetaCyc_GHSL_1385_MONOMER_2446 or MetaCyc_GHSL_1385_MONOMER_2447 or MetaCyc_GHSL_1385_MONOMER_2448 or MetaCyc_GHSL_1385_MONOMER_2449 or MetaCyc_GHSL_1385_MONOMER_2450 or MetaCyc_GHSL_1385_MONOMER_2451 or MetaCyc_GHSL_1385_MONOMER_2452 or MetaCyc_GHSL_1385_MONOMER_2453 or MetaCyc_GHSL_1385_MONOMER_2454 or MetaCyc_GHSL_1385_MONOMER_2455 or MetaCyc_GHSL_1385_MONOMER_2456 or MetaCyc_GHSL_1385_MONOMER_2457 or MetaCyc_GHSL_1385_MONOMER_2458 or MetaCyc_GHSL_1385_MONOMER_2459 or MetaCyc_GHSL_1385_MONOMER_2460 or MetaCyc_GHSL_1385_MONOMER_2461 or MetaCyc_GHSL_1385_MONOMER_2462 or MetaCyc_GHSL_1385_MONOMER_2463 or MetaCyc_GHSL_1385_MONOMER_2464 or MetaCyc_GHSL_1385_MONOMER_2465 or MetaCyc_GHSL_1385_MONOMER_2466